One subsystem of filtered-Reactions.tbl (DriesClose/Validation-PaRMMoSaHN), a genome-scale metabolic model of an organism or community that the file does not name: 3 reactions and 2 genes.

reaction | equation | compartment | EC | gene rule | PMID
sn-Glycerol-3-phosphate:NAD+ 2-oxidoreductase | H+ + NADH + Glycerone-phosphate -> NAD + Glycerol-3-phosphate | cytosol | 1.1.1.8 | KDHFCO_05840 | -
sn-Glycerol-3-phosphate:NADP+ 2-oxidoreductase | H+ + NADPH + Glycerone-phosphate -> NADP + Glycerol-3-phosphate | cytosol | 1.1.1.94 | KDHFCO_05840 | -
ATP:alpha-D-glucose-1-phosphate adenylyltransferase | ATP + Glucose-1-phosphate <-> PPi + ADPglucose | cytosol | 2.7.7.27 | KDHFCO_09690 | -

Subsystem: glucosylglycerol biosynthesis